A KEGG organism pathway
Organism: Anoplopoma fimbria (sablefish) (Eukaryotes > Animals > Fishes > other Teleostei) (part 7 of 13)
Genes are placed on KEGG's reference pathway by orthology. The organism may not use every step.

## Further reactions
  Adenylyl sulfate <=> 3'-Phosphoadenylyl sulfate. ATP + Adenylyl sulfate <=> ADP + 3'-Phosphoadenylyl sulfate (R00509, EC 2.7.1.25). Catalysed by 3'-phosphoadenosine 5'-phosphosulfate synthase: 129092265, papss1.
  2,5-Dioxopentanoate <=> 2-Oxoglutarate. 2,5-Dioxopentanoate + NADP+ + H2O <=> 2-Oxoglutarate + NADPH + H+ (R00264, EC 1.2.1.3). Catalysed by aldehyde dehydrogenase (NAD+): aldh3a1, 129093424, aldh16a1, 129109459, aldh3a2b.
  Phenylpyruvate <=> L-Phenylalanine. L-Phenylalanine + 2-Oxoglutarate <=> Phenylpyruvate + L-Glutamate (R00694, EC 2.6.1.1, 2.6.1.5). Catalysed by tyrosine aminotransferase: tat; aspartate aminotransferase, cytoplasmic: got1, 129095311, got1l1; aspartate aminotransferase, mitochondrial: got2b.
  L-Glutamate 5-semialdehyde <=> L-Glutamate. L-Glutamate 5-semialdehyde + NADP+ + H2O <=> L-Glutamate + NADPH + H+ (R13148, EC 1.2.1.88). Catalysed by 1-pyrroline-5-carboxylate dehydrogenase: aldh4a1 (129105704).
  D-Mannose 6-phosphate <=> 3-Deoxy-D-glycero-D-galacto-non-2-ulopyranosonate 9-phosphate. Phosphoenolpyruvate + D-Mannose 6-phosphate + H2O <=> 3-Deoxy-D-glycero-D-galacto-non-2-ulopyranosonate 9-phosphate + Orthophosphate (R11439, EC 2.5.1.132). Catalysed by sialic acid synthase: 129095925, nansa.
  3-Deoxy-D-glycero-D-galacto-non-2-ulopyranosonate <=> CMP-3-deoxy-D-glycero-D-galacto-non-2-ulopyranosonate. CTP + 3-Deoxy-D-glycero-D-galacto-non-2-ulopyranosonate <=> Diphosphate + CMP-3-deoxy-D-glycero-D-galacto-non-2-ulopyranosonate (R11441, EC 2.7.7.92). Catalysed by N-acylneuraminate/3-deoxy-D-glycero-D-galacto-nononate cytidylyltransferase: cmasa.
  UDP-glucuronate <=> UDP-D-xylose. UDP-glucuronate <=> UDP-D-xylose + CO2 (R01384, EC 4.1.1.35). Catalysed by UDP-glucuronate decarboxylase: uxs1 (129104384).
  N-Acetyl-D-glucosamine <=> N-Acetyl-D-glucosamine 6-phosphate. ATP + N-Acetyl-D-glucosamine <=> ADP + N-Acetyl-D-glucosamine 6-phosphate (R01201, EC 2.7.1.59). Catalysed by N-acetylglucosamine kinase: nagk (129093572).
  L-Ornithine <=> Putrescine. L-Ornithine <=> Putrescine + CO2 (R00670, EC 4.1.1.17). Catalysed by ornithine decarboxylase: 129099090, 129099092, odc1 (129103233).
  Lc3Cer <=> Paragloboside. UDP-D-galactose + Lc3Cer <=> UDP + Paragloboside (R05977, EC 2.4.1.275, 2.4.1.-). Catalysed by beta-1,4-galactosyltransferase 1: b4galt1l, 129111123; beta-1,4-galactosyltransferase 2: b4galt2; beta-1,4-galactosyltransferase 3: b4galt3, si:dkey-199f5.8; beta-1,4-galactosyltransferase 4: b4galt4 (129113568).
  Hexadecanoic acid <=> Palmitoyl-CoA. ATP + Hexadecanoic acid + CoA <=> AMP + Palmitoyl-CoA + Diphosphate (R01280, EC 6.2.1.3). Catalysed by long-chain-fatty-acid---CoA ligase: acsl4a (129089963), 129090464, acsl5 (129090990), acsl1a (129095411), acsl2 (129101787), acsl3a (129109721), acsl3b (129113111), acsl6 (129113491); long-chain-fatty-acid---CoA ligase: acsbg2 (129094336), 129101574.
  Ubiquinone + NADH + H+ => Ubiquinol + NAD+. Ubiquinone + NADH + H+ + 4 H+ <=> Ubiquinol + NAD+ + 4 H+ (R11945, EC 7.1.1.2). Catalysed by NADH-ubiquinone oxidoreductase chain 1: ND1 (13230441); NADH-ubiquinone oxidoreductase chain 2: ND2 (13230429); NADH-ubiquinone oxidoreductase chain 3: ND3 (13230435); NADH-ubiquinone oxidoreductase chain 4: ND4 (13230437); NADH-ubiquinone oxidoreductase chain 4L: ND4L (13230436); NADH-ubiquinone oxidoreductase chain 5: ND5 (13230438); NADH-ubiquinone oxidoreductase chain 6: ND6 (13230439); NADH dehydrogenase (ubiquinone) Fe-S protein 1: 129104458, 129111580; NADH dehydrogenase (ubiquinone) Fe-S protein 2: ndufs2 (129093255); NADH dehydrogenase (ubiquinone) Fe-S protein 3: ndufs3 (129106780); NADH dehydrogenase (ubiquinone) Fe-S protein 7: ndufs7 (129094638); NADH dehydrogenase (ubiquinone) Fe-S protein 8: ndufs8b (129090430), ndufs8a (129096045); NADH dehydrogenase (ubiquinone) flavoprotein 1: ndufv1 (129097167), 129108981; NADH dehydrogenase (ubiquinone) flavoprotein 2: ndufv2 (129089366).
  Ubiquinone + Succinate <=> Ubiquinol + Fumarate (R13223, EC 1.3.5.1). Catalysed by succinate dehydrogenase (ubiquinone) flavoprotein subunit: sdha; succinate dehydrogenase (ubiquinone) iron-sulfur subunit: 129100052, sdhb.
  D-Ribose 5-phosphate <=> 5-Phospho-alpha-D-ribose 1-diphosphate. ATP + D-Ribose 5-phosphate <=> AMP + 5-Phospho-alpha-D-ribose 1-diphosphate (R01049, EC 2.7.6.1). Catalysed by ribose-phosphate pyrophosphokinase: 129089641, 129111687.
  (Glc)3 (GlcNAc)2 (Man)9 (PP-Dol)1 + Protein asparagine <=> Dolichyl diphosphate + (Glc)3 (GlcNAc)2 (Man)9 (Asn)1. Protein asparagine + G00008 <=> Dolichyl diphosphate + G00009 (R05976, EC 2.4.99.18). Catalysed by dolichyl-diphosphooligosaccharide---protein glycosyltransferase subunit 4: ost4 (129107140); dolichyl-diphosphooligosaccharide---protein glycosyltransferase: 129097297, 129109289, stt3a (129113127); dolichyl-diphosphooligosaccharide---protein glycosyltransferase subunit 1 (ribophorin I): rpn1 (129105727); dolichyl-diphosphooligosaccharide---protein glycosyltransferase subunit 2 (ribophorin II): rpn2 (129105370); dolichyl-diphosphooligosaccharide---protein glycosyltransferase subunit DAD1/OST2: dad1 (129113128); dolichyl-diphosphooligosaccharide---protein glycosyltransferase subunit DDOST/WBP1: ddost (129099884).
  ADP + Orthophosphate <=> ATP + H2O. ATP + H2O <=> ADP + Orthophosphate (R00086, EC 3.6.1.15, 3.6.1.5, 3.6.1.-). Catalysed by adenosinetriphosphatase: 129101112, entpd2b (129102548); apyrase: entpd1 (129091175), entpd3 (129109902); nucleoside-triphosphatase: ntpcr (129092531).
  Malonyl-[acyl-carrier protein] + Hexadecanoyl-[acp] <=> 3-Oxostearoyl-[acp]. Hexadecanoyl-[acp] + Malonyl-[acyl-carrier protein] <=> 3-Oxostearoyl-[acp] + Acyl-carrier protein + CO2 (R07762, EC 2.3.1.179, 2.3.1.199). Catalysed by 3-oxoacyl-[acyl-carrier-protein] synthase II: oxsm; elongation of very long chain fatty acids protein 6: elovl6 (129090006), 129091062, 129092316.
  Octanoyl-[acp] <=> Octanoic acid. Octanoyl-[acp] + H2O <=> Acyl-carrier protein + Octanoic acid (R08157, EC 3.1.2.21). Catalysed by medium-chain acyl-[acyl-carrier-protein] hydrolase: olah.
  Decanoyl-[acp] <=> Decanoic acid. Decanoyl-[acp] + H2O <=> Acyl-carrier protein + Decanoic acid (R08158, EC 3.1.2.21). Catalysed by medium-chain acyl-[acyl-carrier-protein] hydrolase: olah.
  Tetradecanoyl-[acp] <=> Tetradecanoic acid. Tetradecanoyl-[acp] + H2O <=> Acyl-carrier protein + Tetradecanoic acid (R08159, EC 3.1.2.14). Catalysed by fatty acid synthase, animal type: fasn.
  Hexadecanoyl-[acp] <=> Hexadecanoic acid. Hexadecanoyl-[acp] + H2O <=> Acyl-carrier protein + Hexadecanoic acid (R01706, EC 2.3.1.85). Catalysed by fatty acid synthase, animal type: fasn.
  Hexadecanoic acid <=> Palmitoyl-CoA. Palmitoyl-CoA + H2O <=> CoA + Hexadecanoic acid (R01274, EC 3.1.2.2, 3.1.2.22). Catalysed by acyl-coenzyme A thioesterase 1/2/4: 129088960, acot20 (129107594), 129108046, 129108676; palmitoyl-protein thioesterase: ppt2b (129097183), ppt1 (129097522), 129109828; acyl-coenzyme A thioesterase 7: acot7 (129100045).
  Palmitoyl-CoA + Retinol <=> CoA + Retinyl palmitate (R02367, EC 2.3.1.76). Catalysed by diacylglycerol O-acyltransferase 1: dgat1a, 129108684, dgat1b.
  Links Retinyl palmitate and Hexadecanoic acid + Retinol. Retinyl palmitate + H2O <=> Retinol + Hexadecanoic acid (R02368, EC 3.1.1.-). Catalysed by patatin-like phospholipase domain-containing protein 4: pnpla4 (129111849).
  Retinol <=> Retinal. Retinol + NAD+ <=> Retinal + NADH + H+ (R02124, EC 1.1.1.1, 1.1.1.105). Catalysed by S-(hydroxymethyl)glutathione dehydrogenase / alcohol dehydrogenase: 129090584, 129090585, 129102985, 129102986, 129103070, 129103125, 129103445; all-trans-retinol dehydrogenase (NAD+): 129113653; dehydrogenase/reductase SDR family member 7C: dhrs7cb (129093310), 129098997.
  Retinal <=> beta-Carotene. beta-Carotene + Oxygen <=> 2 Retinal (R00032, EC 1.13.11.63). Catalysed by beta-carotene 15,15'-dioxygenase: bco1 (129110937), bco1l (129111637).
  Retinal <=> Retinoate. Retinal + NAD+ + H2O <=> Retinoate + NADH + H+ (R02123, EC 1.2.1.36). Catalysed by retinal dehydrogenase: aldh1a2 (129099427), 129100695, aldh1a3 (129106925).
  Retinoate <=> all-trans-4-Hydroxyretinoic acid. Retinoate + [Reduced NADPH---hemoprotein reductase] + Oxygen <=> all-trans-4-Hydroxyretinoic acid + [Oxidized NADPH---hemoprotein reductase] + H2O (R08392, EC 1.14.14.1, 1.14.14.-). Catalysed by cytochrome P450 family 3 subfamily A: 129091966, 129092282, 129095409, 129096529, 129100336, 129116791; cytochrome P450 family 26 subfamily A: cyp26a1 (129093312); cytochrome P450 family 26 subfamily B: cyp26b1 (129093629); cytochrome P450 family 26 subfamily C: cyp26c1 (129092473).
  Retinal <=> Retinoate. Retinal + Oxygen + H2O <=> Retinoate + Hydrogen peroxide (R02125, EC 1.2.3.1). Catalysed by aldehyde oxidase: aox6 (129111600).
  Links Retinol and Retinyl ester. Acyl-CoA + Retinol <=> CoA + Retinyl ester (R02366, EC 2.3.1.76). Catalysed by diacylglycerol O-acyltransferase 1: dgat1a, 129108684, dgat1b.
  Links Retinyl ester and 11-cis-Retinol. Retinyl ester + H2O <=> 11-cis-Retinol + Fatty acid (R08388, EC 3.1.1.64). Catalysed by retinoid isomerohydrolase / lutein isomerase: rpe65a (129089079), 129095162.
  11-cis-Retinol <=> 11-cis-Retinyl palmitate. Palmitoyl-CoA + 11-cis-Retinol <=> CoA + 11-cis-Retinyl palmitate (R08381, EC 2.3.1.76). Catalysed by diacylglycerol O-acyltransferase 1: dgat1a, 129108684, dgat1b.
  11-cis-Retinol <=> 11-cis-Retinyl palmitate. Palmitoylphosphatidylcholine + 11-cis-Retinol <=> 11-cis-Retinyl palmitate + 2-Acyl-sn-glycero-3-phosphocholine (R08389, EC 2.3.1.135). Catalysed by phosphatidylcholine-retinol O-acyltransferase: 129093265, lratb.2 (129093807), si:dkey-30k22.5 (129096269), lrata (129096277).
  Retinol <=> Retinal. Retinol + NADP+ <=> Retinal + NADPH + H+ (R08379, EC 1.1.1.300, 1.1.1.-). Catalysed by short-chain dehydrogenase/reductase 3: dhrs3b (129106035); dehydrogenase/reductase SDR family member 4: dhrs4 (129093139); retinol dehydrogenase 8: zgc:109982 (129094928), 129096343, rdh8a (129098537), zmp:0000001048 (129098881); retinol dehydrogenase 10: 129105274, rdh20 (129106150), rdh10a (129110428); retinol dehydrogenase 12: rdh12 (129103976), 129107892, crdhl (129108993), si:ch211-107o10.3 (129109198), zgc:112332 (129110463), si:dkey-73n8.3 (129110464), rdh12l (129110566); retinol dehydrogenase 13: 129090975.
  Links Retinol and Retinyl ester. Phosphatidylcholine + Retinol <=> 2-Acyl-sn-glycero-3-phosphocholine + Retinyl ester (R08387, EC 2.3.1.135). Catalysed by phosphatidylcholine-retinol O-acyltransferase: 129093265, lratb.2, si:dkey-30k22.5, lrata.
  CoA <=> Acyl-carrier protein. CoA + Apo-[acyl-carrier protein] <=> Adenosine 3',5'-bisphosphate + Acyl-carrier protein (R01625, EC 2.7.8.-). Catalysed by 4'-phosphopantetheinyl transferase: aasdhppt (129094409).
  Pantetheine 4'-phosphate <=> Dephospho-CoA. Dephospho-CoA + H2O <=> Pantetheine 4'-phosphate + AMP (R03036, EC 3.6.1.9). Catalysed by ectonucleotide pyrophosphatase/phosphodiesterase family member 1/3: 129096844, enpp1 (129107143).
  Acetyl-CoA <=> Malonyl-CoA. Malonyl-CoA <=> Acetyl-CoA + CO2 (R00233, EC 4.1.1.9). Catalysed by malonyl-CoA decarboxylase: mlycd (129108521).
  Malonyl-CoA <=> Very-long-chain 3-oxoacyl-CoA. Very-long-chain acyl-CoA + Malonyl-CoA <=> Very-long-chain 3-oxoacyl-CoA + CO2 + CoA (R10825, EC 2.3.1.199). Catalysed by elongation of very long chain fatty acids protein 6: elovl6, 129091062, 129092316; elongation of very long chain fatty acids protein 5: elovl5 (129091960); elongation of very long chain fatty acids protein 1: elovl1a (129088785), elovl1b (129094239); elongation of very long chain fatty acids protein 4: 129094299, 129094344, elovl8a (129094393), elovl4b (129106818), elovl4a (129109065); elongation of very long chain fatty acids protein 7: elovl7a (129100865).
  Acetoacetyl-CoA <=> Acetoacetate. Succinyl-CoA + Acetoacetate <=> Succinate + Acetoacetyl-CoA (R00410, EC 2.8.3.5). Catalysed by 3-oxoacid CoA-transferase: oxct1a (129101053).
  Acetoacetyl-CoA <=> Acetoacetate. ATP + Acetoacetate + CoA <=> AMP + Diphosphate + Acetoacetyl-CoA (R01357, EC 6.2.1.16). Catalysed by acetoacetyl-CoA synthetase: aacs (129101393).
  Cholesterol <=> Cholesterol sulfate. Cholesterol + Sulfate <=> Cholesterol sulfate + H2O (R08941, EC 3.1.6.2). Catalysed by steryl-sulfatase: sts (129111870).
  Cholesterol <=> Cholesterol sulfate. Cholesterol + 3'-Phosphoadenylyl sulfate <=> Cholesterol sulfate + Adenosine 3',5'-bisphosphate (R08977, EC 2.8.2.2). Catalysed by alcohol sulfotransferase: sult2st2 (129091648), sult2st3 (129109117).
  Cholesterol <=> 7-Dehydrocholesterol. Cholesterol + Oxygen + NADH + H+ <=> 7-Dehydrocholesterol + NAD+ + 2 H2O (R11007, EC 1.14.19.21). Catalysed by cholesterol 7-desaturase: zgc:92275 (129102857).
  Cholesterol <=> 7-Dehydrocholesterol. Cholesterol + Oxygen + NADPH + H+ <=> 7-Dehydrocholesterol + NADP+ + 2 H2O (R11008, EC 1.14.19.21). Catalysed by cholesterol 7-desaturase: zgc:92275.
  3alpha,7alpha-Dihydroxy-5beta-cholestane <=> 3alpha,7alpha,12alpha-Trihydroxy-5beta-cholestane. 3alpha,7alpha-Dihydroxy-5beta-cholestane + [Reduced NADPH---hemoprotein reductase] + Oxygen <=> 3alpha,7alpha,12alpha-Trihydroxy-5beta-cholestane + [Oxidized NADPH---hemoprotein reductase] + H2O (R07204, EC 1.14.14.139). Catalysed by sterol 12-alpha-hydroxylase: 129114977.
  Episterol <=> 5,7,24(28)-Ergostatrienol. Episterol + 2 Ferrocytochrome b5 + Oxygen + 2 H+ <=> 5,7,24(28)-Ergostatrienol + 2 Ferricytochrome b5 + 2 H2O (R07505). Catalysed by Delta7-sterol 5-desaturase: 129108713, sc5d.
  24-Methylenecholesterol <=> 24-epi-Campesterol. 24-Methylenecholesterol + NADPH + H+ <=> 24-epi-Campesterol + NADP+ (R11096, EC 1.3.1.-). Catalysed by Delta24-sterol reductase: 129088633, dhcr24.
  Carnosine <=> beta-Alanyl-N(pi)-methyl-L-histidine. S-Adenosyl-L-methionine + Carnosine <=> S-Adenosyl-L-homocysteine + beta-Alanyl-N(pi)-methyl-L-histidine (R02144, EC 2.1.1.22). Catalysed by carnosine N-methyltransferase: carnmt1 (129101465).
  beta-Alanine <=> Carnosine. Carnosine + H2O <=> beta-Alanine + L-Histidine (R01166, EC 3.4.13.18). Catalysed by cytosolic nonspecific dipeptidase: cndp2 (129097162).
  3-Oxopropanoate <=> beta-Alanine. beta-Alanine + 2-Oxoglutarate <=> 3-Oxopropanoate + L-Glutamate (R00908, EC 2.6.1.19). Catalysed by 4-aminobutyrate aminotransferase / (S)-3-amino-2-methylpropionate transaminase: abat.
  Propanoyl-CoA <=> (S)-Methylmalonyl-CoA. (S)-Methylmalonyl-CoA <=> Propanoyl-CoA + CO2 (R00923, EC 4.1.1.-). Catalysed by ethylmalonyl-CoA/methylmalonyl-CoA decarboxylase: echdc1 (129109829).
  Methylmalonate <=> (R)-Methylmalonyl-CoA. Methylmalonate + CoA + ATP <=> (R)-Methylmalonyl-CoA + AMP + Diphosphate (R03383, EC 6.2.1.-). Catalysed by malonyl-CoA/methylmalonyl-CoA synthetase: acsf3 (129104239).
  Propanoyl-CoA <=> 2-Methylacetoacetyl-CoA. Propanoyl-CoA + Acetyl-CoA <=> CoA + 2-Methylacetoacetyl-CoA (R00927, EC 2.3.1.16). Catalysed by acetyl-CoA acyltransferase 2: acaa2; acetyl-CoA acyltransferase: hadhb; acetyl-CoA acyltransferase 1: acaa1, 129116999.
  Propanoyl-CoA <=> Enzyme N6-(S-propyldihydrolipoyl)lysine. Propanoyl-CoA + Enzyme N6-(dihydrolipoyl)lysine <=> CoA + Enzyme N6-(S-propyldihydrolipoyl)lysine (R10998, EC 2.3.1.168). Catalysed by 2-oxoisovalerate dehydrogenase E2 component (dihydrolipoyl transacylase): dbt.
  2,5-Dichloro-4-oxohex-2-enedioate <=> 2,5-Dichloro-carboxymethylenebut-2-en-4-olide. 2,5-Dichloro-carboxymethylenebut-2-en-4-olide + H2O <=> 2,5-Dichloro-4-oxohex-2-enedioate (R06835, EC 3.1.1.45). Catalysed by carboxymethylenebutenolidase: cmbl (129111003).
  L-Glutamate <=> L-Glutamine. L-Glutamine + H2O <=> L-Glutamate + Ammonia (R00256, EC 3.5.1.2, 6.3.5.5). Catalysed by glutaminase: 129099975, glsb (129104816), gls2b (129105328), glsl (129108726), 129112002; carbamoyl-phosphate synthase / aspartate carbamoyltransferase / dihydroorotase: cad.
  2-Oxoglutaramate <=> 2-Oxoglutarate. 2-Oxoglutaramate + H2O <=> 2-Oxoglutarate + Ammonia (R00269, EC 3.5.1.3). Catalysed by omega-amidase: nit2 (129094552).
  L-Glutamate <=> (S)-1-Pyrroline-5-carboxylate. (S)-1-Pyrroline-5-carboxylate + NAD+ + 2 H2O <=> L-Glutamate + NADH + H+ (R00707, EC 1.2.1.88). Catalysed by 1-pyrroline-5-carboxylate dehydrogenase: aldh4a1.
  2-Oxoglutarate <=> L-Glutamate. L-Glutamate + NAD+ + H2O <=> 2-Oxoglutarate + Ammonia + NADH + H+ (R00243, EC 1.4.1.3). Catalysed by glutamate dehydrogenase (NAD(P)+): glud1b, 129091965.
  Glycine + 2-Oxoglutarate <=> Glyoxylate + L-Glutamate. Glycine + H2O + Oxygen <=> Glyoxylate + Ammonia + Hydrogen peroxide (R00366, EC 1.4.3.3). Catalysed by D-amino-acid oxidase: 129101197.
  Glyoxylate <=> Glycolate. Glycolate + NADP+ <=> Glyoxylate + NADPH + H+ (R00465, EC 1.1.1.79). Catalysed by glyoxylate/hydroxypyruvate reductase: grhpra, grhprb.
  Glyoxylate <=> (4R)-4-Hydroxy-2-oxoglutarate. (4R)-4-Hydroxy-2-oxoglutarate <=> Pyruvate + Glyoxylate (R00471, EC 4.1.3.16). Catalysed by 4-hydroxy-2-oxoglutarate aldolase: hoga1 (129095314).
  (4R)-4-Hydroxy-2-oxoglutarate <=> L-erythro-4-Hydroxyglutamate. L-erythro-4-Hydroxyglutamate + 2-Oxoglutarate <=> (4R)-4-Hydroxy-2-oxoglutarate + L-Glutamate (R05052, EC 2.6.1.1). Catalysed by aspartate aminotransferase, cytoplasmic: got1, 129095311, got1l1; aspartate aminotransferase, mitochondrial: got2b.
  L-erythro-4-Hydroxyglutamate <=> L-1-Pyrroline-3-hydroxy-5-carboxylate. L-1-Pyrroline-3-hydroxy-5-carboxylate + NAD+ + 2 H2O <=> L-erythro-4-Hydroxyglutamate + NADH + H+ (R04444, EC 1.2.1.88). Catalysed by 1-pyrroline-5-carboxylate dehydrogenase: aldh4a1.
  L-erythro-4-Hydroxyglutamate <=> L-1-Pyrroline-3-hydroxy-5-carboxylate. L-1-Pyrroline-3-hydroxy-5-carboxylate + NADP+ + 2 H2O <=> L-erythro-4-Hydroxyglutamate + NADPH + H+ (R04445, EC 1.2.1.88). Catalysed by 1-pyrroline-5-carboxylate dehydrogenase: aldh4a1.
  L-erythro-4-Hydroxyglutamate <=> L-4-Hydroxyglutamate semialdehyde. L-erythro-4-Hydroxyglutamate + NADH + H+ <=> L-4-Hydroxyglutamate semialdehyde + NAD+ + H2O (R05051, EC 1.2.1.88). Catalysed by 1-pyrroline-5-carboxylate dehydrogenase: aldh4a1.
  L-Serine + Glyoxylate <=> Glycine + Hydroxypyruvate. L-Serine + Pyruvate <=> Hydroxypyruvate + L-Alanine (R00585, EC 2.6.1.51). Catalysed by alanine-glyoxylate transaminase / serine-glyoxylate transaminase / serine-pyruvate transaminase: agxta, agxtb.
  Pyridoxine <=> Pyridoxine phosphate. ATP + Pyridoxine <=> ADP + Pyridoxine phosphate (R01909, EC 2.7.1.35). Catalysed by pyridoxine kinase: 129092520, 129104574.
  Pyridoxine <=> Pyridoxine phosphate. Pyridoxine + Orthophosphate <=> Pyridoxine phosphate + H2O (R01911, EC 3.1.3.74). Catalysed by pyridoxal phosphatase: pdxp (129101515); pyridoxal phosphate phosphatase PHOSPHO2: phospho2 (129107290).
  Hydroxypyruvate <=> 2-Hydroxy-3-oxopropanoate (R01394, EC 5.3.1.22). Catalysed by hydroxypyruvate isomerase: hyi (129114861).
  Glycine <=> L-2-Amino-3-oxobutanoic acid. Acetyl-CoA + Glycine <=> CoA + L-2-Amino-3-oxobutanoic acid (R00371, EC 2.3.1.29). Catalysed by glycine C-acetyltransferase: gcat (129098356).
  Glycine <=> L-Threonine. L-Threonine <=> Glycine + Acetaldehyde (R00751, EC 4.1.2.48). Catalysed by threonine aldolase: 129091517, 129091714, 129091835.
  L-Threonine <=> L-2-Amino-3-oxobutanoic acid. L-Threonine + NAD+ <=> L-2-Amino-3-oxobutanoic acid + NADH + H+ (R01465, EC 1.1.1.103). Catalysed by threonine 3-dehydrogenase: tdh2 (129103513), tdh (129107040), 129111871.
  L-Aspartate <=> N-Acetyl-L-aspartate. Acetyl-CoA + L-Aspartate <=> CoA + N-Acetyl-L-aspartate (R00487, EC 2.3.1.17). Catalysed by aspartate N-acetyltransferase: aspnat (129093533), 129095401.
  D-Aspartate <=> Oxaloacetate. D-Aspartate + H2O + Oxygen <=> Oxaloacetate + Ammonia + Hydrogen peroxide (R00359, EC 1.4.3.1). Catalysed by D-aspartate oxidase: ddo (129103461).
  Acetate <=> Acetyl adenylate. ATP + Acetate <=> Diphosphate + Acetyl adenylate (R00316, EC 6.2.1.1). Catalysed by acetyl-CoA synthetase: acss2l, 129091912, 129100335, 129106819.
  Acetyl adenylate <=> Acetyl-CoA. Acetyl adenylate + CoA <=> AMP + Acetyl-CoA (R00236, EC 6.2.1.1). Catalysed by acetyl-CoA synthetase: acss2l, 129091912, 129100335, 129106819.
  Acetaldehyde <=> Acetate. Acetaldehyde + NAD+ + H2O <=> Acetate + NADH + H+ (R00710, EC 1.2.1.3). Catalysed by aldehyde dehydrogenase (NAD+): aldh3a1, 129093424, aldh16a1, 129109459, aldh3a2b; aldehyde dehydrogenase family 9 member A1: aldh9a1a.1, aldh9a1b; aldehyde dehydrogenase family 7 member A1: aldh7a1.
  Acetaldehyde <=> Acetate. Acetaldehyde + NADP+ + H2O <=> Acetate + NADPH + H+ (R00711, EC 1.2.1.5). Catalysed by aldehyde dehydrogenase (NAD(P)+): aldh3b1, aldh3b4.
  Pyruvate <=> (R)-Lactate. (R)-Lactate + 2 Ferricytochrome c <=> Pyruvate + 2 Ferrocytochrome c + 2 H+ (R00197, EC 1.1.2.4). Catalysed by D-lactate dehydrogenase (cytochrome): ldhd (129108270).
  Acetyl phosphate <=> Acetate. Acetyl phosphate + H2O <=> Acetate + Orthophosphate (R00317, EC 3.6.1.7). Catalysed by acylphosphatase: 129092613, acyp1 (129103425).
  Pyruvate <=> Acetyl-CoA. Pyruvate + CoA + NAD+ <=> Acetyl-CoA + CO2 + NADH + H+ (R00209, EC 1.2.1.104). Catalysed by pyruvate dehydrogenase E1 component subunit alpha: pdha1b (129110563), pdha1a (129113046); pyruvate dehydrogenase E1 component subunit beta: pdhb (129106425); dihydrolipoyl dehydrogenase: dldh; pyruvate dehydrogenase E2 component (dihydrolipoyllysine-residue acetyltransferase): dlat (129113196).
  Pyruvate <=> (S)-Lactate. (S)-Lactate + NAD+ <=> Pyruvate + NADH + H+ (R00703, EC 1.1.1.27). Catalysed by L-lactate dehydrogenase: 129107850, ldha (129107954), ldhba (129112297).
  Pyruvate <=> L-Cysteine. L-Cysteine + H2O <=> Hydrogen sulfide + Pyruvate + Ammonia (R00782, EC 4.4.1.1, 4.4.1.13). Catalysed by kynurenine---oxoglutarate transaminase / cysteine-S-conjugate beta-lyase / glutamine---phenylpyruvate transaminase: 129094573, 129102316, 129102317, 129102762; cystathionine gamma-lyase: cth.
  L-Cystine <=> Thiocysteine. L-Cystine + H2O <=> Pyruvate + Ammonia + Thiocysteine (R02408, EC 4.4.1.1, 4.4.1.13). Catalysed by kynurenine---oxoglutarate transaminase / cysteine-S-conjugate beta-lyase / glutamine---phenylpyruvate transaminase: 129094573, 129102316, 129102317, 129102762; cystathionine gamma-lyase: cth.
  L-Cysteate <=> 3-Sulfopyruvate. L-Cysteate + 2-Oxoglutarate <=> 3-Sulfopyruvate + L-Glutamate (R02433, EC 2.6.1.1). Catalysed by aspartate aminotransferase, cytoplasmic: got1, 129095311, got1l1; aspartate aminotransferase, mitochondrial: got2b.
  Pyruvate <=> Mercaptopyruvate. Mercaptopyruvate + Thioredoxin <=> Hydrogen sulfide + Pyruvate + Thioredoxin disulfide (R03105, EC 2.8.1.2). Catalysed by thiosulfate/3-mercaptopyruvate sulfurtransferase: 129095381, 129098361, 129098362.
  Mercaptopyruvate <=> L-Cysteine. L-Cysteine + 2-Oxoglutarate <=> Mercaptopyruvate + L-Glutamate (R00895, EC 2.6.1.3). Catalysed by cysteine transaminase: zgc:110843 (129089695).
  3-Sulfinylpyruvate <=> 3-Sulfino-L-alanine. 3-Sulfino-L-alanine + 2-Oxoglutarate <=> 3-Sulfinylpyruvate + L-Glutamate (R02619, EC 2.6.1.1). Catalysed by aspartate aminotransferase, cytoplasmic: got1, 129095311, got1l1; aspartate aminotransferase, mitochondrial: got2b.
  3-Sulfino-L-alanine <=> L-Cysteine. L-Cysteine + Oxygen <=> 3-Sulfino-L-alanine (R00893, EC 1.13.11.20). Catalysed by cysteine dioxygenase: cdo1 (129101002).
  L-Cysteine + [Enzyme]-cysteine <=> [Enzyme]-S-sulfanylcysteine. [Enzyme]-cysteine + L-Cysteine <=> [Enzyme]-S-sulfanylcysteine + L-Alanine (R07460, EC 2.8.1.7). Catalysed by cysteine desulfurase: nfs1 (129105716).
  3-Sulfino-L-alanine <=> Hypotaurine. 3-Sulfino-L-alanine <=> Hypotaurine + CO2 (R02466, EC 4.1.1.15, 4.1.1.29). Catalysed by glutamate decarboxylase: gad3, 129104291, gad2, 129113062; sulfinoalanine decarboxylase / aspartate 1-decarboxylase: csad.
  Taurine <=> L-Cysteate. L-Cysteate <=> Taurine + CO2 (R01682, EC 4.1.1.15, 4.1.1.29). Catalysed by glutamate decarboxylase: gad3, 129104291, gad2, 129113062; sulfinoalanine decarboxylase / aspartate 1-decarboxylase: csad.
  Hypotaurine <=> Taurine. Hypotaurine + NADPH + H+ + Oxygen <=> Taurine + NADP+ + H2O (R12959, EC 1.8.1.-). Catalysed by dimethylaniline monooxygenase (N-oxide forming) / hypotaurine monooxygenase: 129094135, 129094137, 129094138, 129094140, 129094141.
  Mercaptopyruvate <=> L-Cysteine. L-Cysteine + 2-Oxoglutarate <=> Mercaptopyruvate + Glutamate (R00896, EC 2.6.1.1). Catalysed by aspartate aminotransferase, cytoplasmic: got1, 129095311, got1l1; aspartate aminotransferase, mitochondrial: got2b.
  Phosphoenolpyruvate <=> Pyruvate. Nucleoside triphosphate + Pyruvate <=> NDP + Phosphoenolpyruvate (R02320, EC 2.7.1.40). Catalysed by pyruvate kinase: pkma, pkmb, pklr.
  Oxaloacetate <=> L-Aspartate. L-Aspartate + H2O + Oxygen <=> Oxaloacetate + Ammonia + Hydrogen peroxide (R00357, EC 1.4.3.2). Catalysed by L-amino-acid oxidase: 129093284, 129093496, il4i1.
  2-Oxoglutarate <=> Succinyl-CoA. 2-Oxoglutarate + CoA + NAD+ <=> Succinyl-CoA + CO2 + NADH + H+ (R08549, EC 1.2.1.105). Catalysed by 2-oxoglutarate dehydrogenase E1 component: ogdhl, ogdha, ogdhb; dihydrolipoyl dehydrogenase: dldh; 2-oxoglutarate dehydrogenase E2 component (dihydrolipoamide succinyltransferase): dlst, 129107201.
  D-Glutamate <=> D-Glutamine. D-Glutamine + H2O <=> D-Glutamate + Ammonia (R01579, EC 3.5.1.2). Catalysed by glutaminase: 129099975, glsb, gls2b, glsl, 129112002.
  D-Glutamate <=> 5-Oxo-D-proline. D-Glutamate <=> 5-Oxo-D-proline + H2O (R01583, EC 4.2.1.48). Catalysed by D-glutamate cyclase: dglucy (129103340).
  trans,trans-Farnesyl diphosphate <=> Squalene. 2 trans,trans-Farnesyl diphosphate + NADPH + H+ <=> Squalene + 2 Diphosphate + NADP+ (R06223, EC 2.5.1.21). Catalysed by farnesyl-diphosphate farnesyltransferase: fdft1.
  Lanosterol <=> 4,4-Dimethyl-5alpha-cholesta-8,14,24-trien-3beta-ol. Lanosterol + 6 Reduced ferredoxin + 6 H+ + 3 Oxygen <=> 4,4-Dimethyl-5alpha-cholesta-8,14,24-trien-3beta-ol + Formate + 6 Oxidized ferredoxin + 4 H2O (R12323, EC 1.14.15.36). Catalysed by sterol 14alpha-demethylase: cyp51a1.
  Zymosterol <=> 5alpha-Cholesta-7,24-dien-3beta-ol (R04804, EC 5.3.3.5). Catalysed by cholestenol Delta-isomerase: ebp.
  Desmosterol <=> Cholesterol. Cholesterol + NADP+ <=> Desmosterol + H+ + NADPH (R01457, EC 1.3.1.72). Catalysed by Delta24-sterol reductase: 129088633, dhcr24.
  7-Dehydrodesmosterol <=> 7-Dehydrocholesterol. 7-Dehydrodesmosterol + NADPH + H+ <=> 7-Dehydrocholesterol + NADP+ (R07507, EC 1.3.1.72). Catalysed by Delta24-sterol reductase: 129088633, dhcr24.
  Lathosterol <=> 5alpha-Cholesta-7,24-dien-3beta-ol. Lathosterol + NADP+ <=> 5alpha-Cholesta-7,24-dien-3beta-ol + NADPH + H+ (R05703, EC 1.3.1.72). Catalysed by Delta24-sterol reductase: 129088633, dhcr24.
  2-Methylpropanoyl-CoA <=> 2-Methylprop-2-enoyl-CoA. 2-Methylpropanoyl-CoA + Acceptor <=> 2-Methylprop-2-enoyl-CoA + Reduced acceptor (R02661, EC 1.3.8.1, 1.3.8.5, 1.3.8.7, 1.3.99.-). Catalysed by butyryl-CoA dehydrogenase: acads; acyl-CoA dehydrogenase: acadm; short-chain 2-methylacyl-CoA dehydrogenase: acadsb; isobutyryl-CoA dehydrogenase: acad8 (129092998).
  2-Methylprop-2-enoyl-CoA <=> (S)-3-Hydroxyisobutyryl-CoA. 2-Methylprop-2-enoyl-CoA + H2O <=> (S)-3-Hydroxyisobutyryl-CoA (R04224, EC 4.2.1.17). Catalysed by enoyl-CoA hydratase: echs1; enoyl-CoA hydratase / 3-hydroxyacyl-CoA dehydrogenase / 3,2-trans-enoyl-CoA isomerase: ehhadh; enoyl-CoA hydratase / long-chain 3-hydroxyacyl-CoA dehydrogenase: hadhab.
  (S)-3-Hydroxyisobutyryl-CoA <=> (S)-3-Hydroxyisobutyrate. (S)-3-Hydroxyisobutyryl-CoA + H2O <=> CoA + (S)-3-Hydroxyisobutyrate (R05064, EC 3.1.2.4). Catalysed by 3-hydroxyisobutyryl-CoA hydrolase: hibch.
  (S)-3-Hydroxyisobutyrate <=> (S)-Methylmalonate semialdehyde. (S)-3-Hydroxyisobutyrate + NAD+ <=> (S)-Methylmalonate semialdehyde + NADH + H+ (R05066, EC 1.1.1.31). Catalysed by 3-hydroxyisobutyrate dehydrogenase: hibadha (129097348), hibadhb (129109965).
  (S)-Methylmalonate semialdehyde <=> Propanoyl-CoA. (S)-Methylmalonate semialdehyde + CoA + NAD+ <=> Propanoyl-CoA + CO2 + NADH + H+ (R00935, EC 1.2.1.27). Catalysed by malonate-semialdehyde dehydrogenase (acetylating) / methylmalonate-semialdehyde dehydrogenase: aldh6a1, 129107429.
  (S)-Methylmalonate semialdehyde <=> Methylmalonate. (S)-Methylmalonate semialdehyde + NAD+ + H2O <=> Methylmalonate + NADH + H+ (R03869, EC 1.2.1.3). Catalysed by aldehyde dehydrogenase (NAD+): aldh3a1, 129093424, aldh16a1, 129109459, aldh3a2b; aldehyde dehydrogenase family 9 member A1: aldh9a1a.1, aldh9a1b; aldehyde dehydrogenase family 7 member A1: aldh7a1.
  (S)-Methylmalonate semialdehyde <=> Methylmalonate. Methylmalonate + Hydrogen peroxide <=> (S)-Methylmalonate semialdehyde + Oxygen + H2O (R03871, EC 1.2.3.1). Catalysed by aldehyde oxidase: aox6.
  (S)-Methylmalonate semialdehyde <=> L-3-Aminoisobutanoate. L-3-Aminoisobutanoate + 2-Oxoglutarate <=> (S)-Methylmalonate semialdehyde + L-Glutamate (R04188, EC 2.6.1.22). Catalysed by 4-aminobutyrate aminotransferase / (S)-3-amino-2-methylpropionate transaminase: abat.
  2-Methylpropanoyl-CoA <=> [Dihydrolipoyllysine-residue (2-methylpropanoyl)transferase] S-(2-methylpropanoyl)dihydrolipoyllysine. 2-Methylpropanoyl-CoA + Enzyme N6-(dihydrolipoyl)lysine <=> CoA + [Dihydrolipoyllysine-residue (2-methylpropanoyl)transferase] S-(2-methylpropanoyl)dihydrolipoyllysine (R02662, EC 2.3.1.168). Catalysed by 2-oxoisovalerate dehydrogenase E2 component (dihydrolipoyl transacylase): dbt.
  (9Z,12Z,15Z)-Octadecatrienoic acid <=> Phosphatidylcholine. Phosphatidylcholine + H2O <=> 1-Acyl-sn-glycero-3-phosphocholine + (9Z,12Z,15Z)-Octadecatrienoic acid (R07859, EC 3.1.1.4). Catalysed by secretory phospholipase A2: pla2g12b (129092519), 129095924, pla2g12a (129096139), pla2g10 (129098577), 129100660, pla2g1b (129101358), 129101573, pla2g3 (129102259), 129102622, 129102638; phospholipase B1, membrane-associated: plb1 (129103966), 129107591; cytosolic phospholipase A2: pla2g4f.1 (129092787), pla2g4ab (129094097), 129098367; calcium-independent phospholipase A2: pla2g6 (129095507), 129116800; HRAS-like suppressor 3: 129090199, 129103068, plaat1l (129111527).
  Phosphatidylcholine <=> Phosphatidate. Phosphatidylcholine + H2O <=> Phosphatidate + Choline (R01310, EC 3.1.4.4). Catalysed by phospholipase D1/2: pld1a (129103324), pld1b (129110467), pld2 (129113330); phospholipase D3/4: pld7 (129089719), 129103533, pld3 (129115726).
  Phosphatidylcholine <=> Phosphatidylserine. Phosphatidylcholine + L-Serine <=> Phosphatidylserine + Choline (R07377). Catalysed by phosphatidylserine synthase 1: ptdss1b (129097419), ptdss1a (129109464).

The pathway described above: Metabolic pathways - Anoplopoma fimbria (sablefish)
KEGG pathway afb01100
